D-Glutamine and D-glutamate metabolism in Veillonella dispar
Subsystem of 39778.224 (emmamglass/PATHGENN), a genome-scale metabolic model of Veillonella dispar. It holds 3 reactions and 3 genes.
The model file names no subsystems; reactions are grouped by the subsystem or pathway that their identifiers have in BiGG, VMH, KEGG or MetaCyc, so a group may be only a fragment of its pathway.
Gene identifiers with a prefix, such as vdn:NCTC11831_00417, appear to be sequence matches in KEGG and can belong to other species.

- L-Glutamate <-> D-Glutamate in the cytosol. Glutamate Racemase (EC 5.1.1.3), encoded by vdn:NCTC11831_00417.
- UDP-N-acetylmuramoyl-L-alanine + ATP + D-Glutamate -> UDP-N-acetylmuramoyl-L-alanyl-D-glutamate + ADP + Phosphate + H+ in the cytosol. UDP-N-acetylmuramoyl-L-alanine:D-glutamate ligase(ADP-forming) (EC 6.3.2.9), encoded by vdn:NCTC11831_00779.
- ATP + L-Alanine + UDP-MurNAc -> ADP + Phosphate + H+ + UDP-N-acetylmuramoyl-L-alanine in the cytosol. UDP-N-acetylmuramate:L-alanine ligase (ADP-forming) (EC 6.3.2.8), encoded by vdn:NCTC11831_00781.

Genes: vdn:NCTC11831_00417, vdn:NCTC11831_00779, vdn:NCTC11831_00781